One subsystem of SRR9219941.asm1 (Gibbons-Lab/2021_microbiome_course_data), a genome-scale metabolic model of an organism or community that the file does not name: 4 reactions and 8 genes.
The model file names no subsystems; reactions are grouped by the subsystem or pathway that their identifiers have in BiGG, VMH, KEGG or MetaCyc, so a group may be only a fragment of its pathway.

1. Fatty acid biosynthesis (n-C14:1)
   Dodecanoyl-ACP (n-C12:0ACP) + 2 H+ + Malonyl-[acyl-carrier protein] + NADPH -> Acyl carrier protein + CO2 + H2O + NADP+ + Cis-tetradec-7-enoyl-[acyl-carrier protein] (n-C14:1)  (cytosol)
   Genes: (k141_172_243 and k141_62_46 and k141_62_48 and k141_62_49) or (k141_172_243 and k141_62_46 and k141_62_49 and k141_92_39)

2. B-ketoacyl synthetase (octadecanoate), EC 2.3.1.41
   Acetyl-CoA + 23 H+ + 8 Malonyl CoA + 16 NADPH -> 8 CO2 + 9 CoA + 7 H2O + 16 NADP+ + Octadecanoate (n-C18:0)  (cytosol)
   Genes: (k141_168_3 and k141_62_46 and k141_62_48 and k141_62_49 and k141_62_50) or (k141_129_48 and k141_172_243 and k141_62_46 and k141_62_48 and k141_62_49 and k141_62_50)

3. B-ketoacyl synthetase (n-C18:1)
   Acetyl-CoA + 22 H+ + 8 Malonyl CoA + 15 NADPH -> 8 CO2 + 9 CoA + 7 H2O + 15 NADP+ + Octadecenoate (n-C18:1)  (cytosol)
   Genes: (k141_168_3 and k141_62_46 and k141_62_48 and k141_62_49 and k141_62_50) or (k141_129_48 and k141_172_243 and k141_62_46 and k141_62_48 and k141_62_49 and k141_62_50)

4. B-ketoacyl synthetase (n-C16:1)
   Acetyl-CoA + 19 H+ + 7 Malonyl CoA + 13 NADPH -> 7 CO2 + 8 CoA + 6 H2O + Hexadecenoate (n-C16:1) + 13 NADP+  (cytosol)
   Genes: (k141_168_3 and k141_62_46 and k141_62_48 and k141_62_49 and k141_62_50) or (k141_129_48 and k141_172_243 and k141_62_46 and k141_62_48 and k141_62_49 and k141_62_50)

Genes: k141_172_243, k141_62_46, k141_62_48, k141_62_49, k141_92_39, k141_168_3, k141_62_50, k141_129_48

Subsystem: Fatty acid synthesis